AGORA2 Salmonella enterica subsp enterica serovar Montevideo str 609460: Fatty acid synthesis
Organism: Salmonella enterica subsp enterica serovar Montevideo str 609460
131 reactions and 11 genes.

1. 2-methylpropionyl-ACPmalonyl-[acyl-carrier-protein] C-acyltransferase (decarboxylating), EC 2.3.1.41
   2-methylpropionyl-ACP,isobutyryl-ACP + H+ + Malonyl-[acyl-carrier protein] -> 4-methyl-3-oxo-pentanoyl-ACP + acyl carrier protein + CO2  (cytosol)
   Genes: SEEM460_RS25330 and SEEM460_RS25310

2. 4-methyl-3-oxo-pentanoyl-ACPNADP+ oxidoreductase, EC 1.1.1.100
   4-methyl-3-oxo-pentanoyl-ACP + H+ + NADPH <-> 4-methyl-3-hydroxy-pentanoyl-ACP + NADP+  (cytosol)
   Genes: SEEM460_RS25320

3. 3-methylbutanoyl-ACPmalonyl-[acyl-carrier-protein] C-acyltransferase (decarboxylating), EC 2.3.1.41
   3-methylbutanoyl-ACP,isovaleryl-ACP + H+ + Malonyl-[acyl-carrier protein] -> 5-methyl-3-oxo-hexanoyl-ACP + acyl carrier protein + CO2  (cytosol)
   Genes: SEEM460_RS25330 and SEEM460_RS25310

4. 5-methyl-3-oxo-hexanoyl-ACPNADP+ oxidoreductase, EC 1.1.1.100
   5-methyl-3-oxo-hexanoyl-ACP + H+ + NADPH <-> 5-methyl-3-hydroxy-hexanoyl-ACP + NADP+  (cytosol)
   Genes: SEEM460_RS25320

5. 5-methyl-3-hydroxy-hexanoyl-ACP hydro-lyase, EC 4.2.1.59
   5-methyl-3-hydroxy-hexanoyl-ACP -> 5-methyl-trans-hex-2-enoyl-ACP + H2O  (cytosol)

6. 5-methyl-trans-hex-2-enoyl-ACPNAD+ oxidoreductase (A-specific), EC 1.3.1.9
   5-methyl-trans-hex-2-enoyl-ACP + H+ + NADH -> 5-methyl-hexanoyl-ACP + NAD+  (cytosol)
   Genes: SEEM460_RS25230

7. 5-methyl-hexanoyl-ACPmalonyl-[acyl-carrier-protein] C-acyltransferase (decarboxylating), EC 2.3.1.41
   5-methyl-hexanoyl-ACP + H+ + Malonyl-[acyl-carrier protein] -> 7-methyl-3-oxo-octanoyl-ACP + acyl carrier protein + CO2  (cytosol)
   Genes: SEEM460_RS25310 and SEEM460_RS25330

8. 7-methyl-3-oxo-octanoyl-ACPNADP+ oxidoreductase, EC 1.1.1.100
   7-methyl-3-oxo-octanoyl-ACP + H+ + NADPH <-> 7-methyl-3-hydroxy-octanoyl-ACP + NADP+  (cytosol)
   Genes: SEEM460_RS25320

9. 7-methyl-3-hydroxy-octanoyl-ACP hydro-lyase, EC 4.2.1.59
   7-methyl-3-hydroxy-octanoyl-ACP -> 7-methyl-trans-oct-2-enoyl-ACP + H2O  (cytosol)

10. 7-methyl-trans-oct-2-enoyl-ACPNAD+ oxidoreductase (A-specific), EC 1.3.1.9
   7-methyl-trans-oct-2-enoyl-ACP + H+ + NADH -> 7-methyl-octanoyl-ACP + NAD+  (cytosol)
   Genes: SEEM460_RS25230

11. 7-methyl-octanoyl-ACPmalonyl-[acyl-carrier-protein] C-acyltransferase (decarboxylating), EC 2.3.1.41
   7-methyl-octanoyl-ACP + H+ + Malonyl-[acyl-carrier protein] -> 9-methyl-3-oxo-decanoyl-ACP + acyl carrier protein + CO2  (cytosol)
   Genes: SEEM460_RS25310 and SEEM460_RS25330

12. 9-methyl-3-oxo-decanoyl-ACPNADP+ oxidoreductase, EC 1.1.1.100
   9-methyl-3-oxo-decanoyl-ACP + H+ + NADPH <-> 9-methyl-3-hydroxy-decanoyl-ACP + NADP+  (cytosol)
   Genes: SEEM460_RS25320

13. 9-methyl-3-hydroxy-decanoyl-ACP hydro-lyase, EC 4.2.1.59
   9-methyl-3-hydroxy-decanoyl-ACP -> 9-methyl-trans-dec-2-enoyl-ACP + H2O  (cytosol)

14. 9-methyl-trans-dec-2-enoyl-ACPNAD+ oxidoreductase (A-specific), EC 1.3.1.9
   9-methyl-trans-dec-2-enoyl-ACP + H+ + NADH -> 9-methyl-decanoyl-ACP + NAD+  (cytosol)
   Genes: SEEM460_RS25230

15. 9-methyl-decanoyl-ACPmalonyl-[acyl-carrier-protein] C-acyltransferase (decarboxylating), EC 2.3.1.41
   9-methyl-decanoyl-ACP + H+ + Malonyl-[acyl-carrier protein] -> 11-methyl-3-oxo-dodecanoyl-ACP + acyl carrier protein + CO2  (cytosol)
   Genes: SEEM460_RS25310 and SEEM460_RS25330

16. 11-methyl-3-oxo-dodecanoyl-ACPNADP+ oxidoreductase, EC 1.1.1.100
   11-methyl-3-oxo-dodecanoyl-ACP + H+ + NADPH <-> 11-methyl-3-hydroxy-dodecanoyl-ACP + NADP+  (cytosol)
   Genes: SEEM460_RS25320

17. 11-methyl-3-hydroxy-dodecanoyl-ACP hydro-lyase, EC 4.2.1.59
   11-methyl-3-hydroxy-dodecanoyl-ACP -> 11-methyl-trans-dodec-2-enoyl-ACP + H2O  (cytosol)

18. 11-methyl-trans-dodec-2-enoyl-ACPNAD+ oxidoreductase (A-specific), EC 1.3.1.9
   11-methyl-trans-dodec-2-enoyl-ACP + H+ + NADH -> 11-methyl-dodecanoyl-ACP + NAD+  (cytosol)
   Genes: SEEM460_RS25230

19. 11-methyl-dodecanoyl-ACPmalonyl-[acyl-carrier-protein] C-acyltransferase (decarboxylating), EC 2.3.1.41
   11-methyl-dodecanoyl-ACP + H+ + Malonyl-[acyl-carrier protein] -> 13-methyl-3-oxo-tetra-decanoyl-ACP + acyl carrier protein + CO2  (cytosol)
   Genes: SEEM460_RS25310 and SEEM460_RS25330

20. 13-methyl-3-oxo-tetra-decanoyl-ACPNADP+ oxidoreductase, EC 1.1.1.100
   13-methyl-3-oxo-tetra-decanoyl-ACP + H+ + NADPH <-> 13-methyl-3-hydroxy-tetra-decanoyl-ACP + NADP+  (cytosol)
   Genes: SEEM460_RS25320

21. 13-methyl-3-hydroxy-tetra-decanoyl-ACP hydro-lyase, EC 4.2.1.59
   13-methyl-3-hydroxy-tetra-decanoyl-ACP -> 13-methyl-trans-tetra-dec-2-enoyl-ACP + H2O  (cytosol)

22. 13-methyl-trans-tetra-dec-2-enoyl-ACPNAD+ oxidoreductase (A-specific), EC 1.3.1.9
   13-methyl-trans-tetra-dec-2-enoyl-ACP + H+ + NADH -> 13-methyl-tetra-decanoyl-ACP + NAD+  (cytosol)
   Genes: SEEM460_RS25230

23. 13-methyl-tetra-decanoyl-ACPmalonyl-[acyl-carrier-protein] C-acyltransferase (decarboxylating), EC 2.3.1.41
   13-methyl-tetra-decanoyl-ACP + H+ + Malonyl-[acyl-carrier protein] -> 15-methyl-3-oxo-hexa-decanoyl-ACP + acyl carrier protein + CO2  (cytosol)
   Genes: SEEM460_RS25330 and SEEM460_RS25310

24. 15-methyl-3-oxo-hexa-decanoyl-ACPNADP+ oxidoreductase, EC 1.1.1.100
   15-methyl-3-oxo-hexa-decanoyl-ACP + H+ + NADPH <-> 15-methyl-3-hydroxy-hexa-decanoyl-ACP + NADP+  (cytosol)
   Genes: SEEM460_RS25320

25. 15-methyl-3-hydroxy-hexa-decanoyl-ACP hydro-lyase, EC 4.2.1.59
   15-methyl-3-hydroxy-hexa-decanoyl-ACP -> 15-methyl-trans-hexa-dec-2-enoyl-ACP + H2O  (cytosol)

26. 15-methyl-trans-hexa-dec-2-enoyl-ACPNAD+ oxidoreductase (A-specific), EC 1.3.1.9
   15-methyl-trans-hexa-dec-2-enoyl-ACP + H+ + NADH -> 15-methyl-hexa-decanoyl-ACP + NAD+  (cytosol)
   Genes: SEEM460_RS25230

27. 4-methyl-3-oxo-hexanoyl-ACPmalonyl-[acyl-carrier-protein] C-acyltransferase (decarboxylating), EC 2.3.1.41
   2-methylbutanoyl-ACP,2-methylbutyryl-ACP + H+ + Malonyl-[acyl-carrier protein] -> 4-methyl-3-oxo-hexanoyl-ACP + acyl carrier protein + CO2  (cytosol)
   Genes: SEEM460_RS25330 and SEEM460_RS25310

28. 4-methyl-3-oxo-hexanoyl-ACPNADP+ oxidoreductase, EC 1.1.1.100
   4-methyl-3-oxo-hexanoyl-ACP + H+ + NADPH <-> 4-methyl-3-hydroxy-hexanoyl-ACP + NADP+  (cytosol)
   Genes: SEEM460_RS25320

29. 4-methyl-3-hydroxy-hexanoyl-ACP hydro-lyase, EC 4.2.1.59
   4-methyl-3-hydroxy-hexanoyl-ACP -> 4-methyl-trans-hex-2-enoyl-ACP + H2O  (cytosol)

30. 4-methyl-trans-hex-2-enoyl-ACPNAD+ oxidoreductase (A-specific), EC 1.3.1.9
   4-methyl-trans-hex-2-enoyl-ACP + H+ + NADH -> 4-methyl-hexanoyl-ACP + NAD+  (cytosol)
   Genes: SEEM460_RS25230

31. 4-methyl-hexanoyl-ACPmalonyl-[acyl-carrier-protein] C-acyltransferase (decarboxylating), EC 2.3.1.41
   4-methyl-hexanoyl-ACP + H+ + Malonyl-[acyl-carrier protein] -> 6-methyl-3-oxo-octanoyl-ACP + acyl carrier protein + CO2  (cytosol)
   Genes: SEEM460_RS25330 and SEEM460_RS25310

32. 6-methyl-3-oxo-octanoyl-ACPNADP+ oxidoreductase, EC 1.1.1.100
   6-methyl-3-oxo-octanoyl-ACP + H+ + NADPH <-> 6-methyl-3-hydroxy-octanoyl-ACP + NADP+  (cytosol)
   Genes: SEEM460_RS25320

33. 6-methyl-3-hydroxy-octanoyl-ACP hydro-lyase, EC 4.2.1.59
   6-methyl-3-hydroxy-octanoyl-ACP -> 6-methyl-trans-oct-2-enoyl-ACP + H2O  (cytosol)

34. 6-methyl-trans-oct-2-enoyl-ACPNAD+ oxidoreductase (A-specific), EC 1.3.1.9
   6-methyl-trans-oct-2-enoyl-ACP + H+ + NADH -> 6-methyl-octanoyl-ACP + NAD+  (cytosol)
   Genes: SEEM460_RS25230

35. 6-methyl-octanoyl-ACPmalonyl-[acyl-carrier-protein] C-acyltransferase (decarboxylating), EC 2.3.1.41
   6-methyl-octanoyl-ACP + H+ + Malonyl-[acyl-carrier protein] -> 8-methyl-3-oxo-decanoyl-ACP + acyl carrier protein + CO2  (cytosol)
   Genes: SEEM460_RS25330 and SEEM460_RS25310

36. 8-methyl-3-oxo-decanoyl-ACPNADP+ oxidoreductase, EC 1.1.1.100
   8-methyl-3-oxo-decanoyl-ACP + H+ + NADPH <-> 8-methyl-3-hydroxy-decanoyl-ACP + NADP+  (cytosol)
   Genes: SEEM460_RS25320

37. 8-methyl-3-hydroxy-decanoyl-ACP hydro-lyase, EC 4.2.1.59
   8-methyl-3-hydroxy-decanoyl-ACP -> 8-methyl-trans-dec-2-enoyl-ACP + H2O  (cytosol)

38. 8-methyl-trans-dec-2-enoyl-ACPNAD+ oxidoreductase (A-specific), EC 1.3.1.9
   8-methyl-trans-dec-2-enoyl-ACP + H+ + NADH -> 8-methyl-decanoyl-ACP + NAD+  (cytosol)
   Genes: SEEM460_RS25230

39. 8-methyl-decanoyl-ACPmalonyl-[acyl-carrier-protein] C-acyltransferase (decarboxylating), EC 2.3.1.41
   8-methyl-decanoyl-ACP + H+ + Malonyl-[acyl-carrier protein] -> 10-methyl-3-oxo-dodecanoyl-ACP + acyl carrier protein + CO2  (cytosol)
   Genes: SEEM460_RS25330 and SEEM460_RS25310

40. 10-methyl-3-oxo-dodecanoyl-ACPNADP+ oxidoreductase, EC 1.1.1.100
   10-methyl-3-oxo-dodecanoyl-ACP + H+ + NADPH <-> 10-methyl-3-hydroxy-dodecanoyl-ACP + NADP+  (cytosol)
   Genes: SEEM460_RS25320

41. 10-methyl-3-hydroxy-dodecanoyl-ACP hydro-lyase, EC 4.2.1.59
   10-methyl-3-hydroxy-dodecanoyl-ACP -> 10-methyl-trans-dodec-2-enoyl-ACP + H2O  (cytosol)

42. 10-methyl-trans-dodec-2-enoyl-ACPNAD+ oxidoreductase (A-specific), EC 1.3.1.9
   10-methyl-trans-dodec-2-enoyl-ACP + H+ + NADH -> 10-methyl-dodecanoyl-ACP + NAD+  (cytosol)
   Genes: SEEM460_RS25230

43. 10-methyl-dodecanoyl-ACPmalonyl-[acyl-carrier-protein] C-acyltransferase (decarboxylating), EC 2.3.1.41
   10-methyl-dodecanoyl-ACP + H+ + Malonyl-[acyl-carrier protein] -> 12-methyl-3-oxo-tetra-decanoyl-ACP + acyl carrier protein + CO2  (cytosol)
   Genes: SEEM460_RS25330 and SEEM460_RS25310

44. 12-methyl-3-oxo-tetra-decanoyl-ACPNADP+ oxidoreductase, EC 1.1.1.100
   12-methyl-3-oxo-tetra-decanoyl-ACP + H+ + NADPH <-> 12-methyl-3-hydroxy-tetra-decanoyl-ACP + NADP+  (cytosol)
   Genes: SEEM460_RS25320

45. 12-methyl-3-hydroxy-tetra-decanoyl-ACP hydro-lyase, EC 4.2.1.59
   12-methyl-3-hydroxy-tetra-decanoyl-ACP -> 12-methyl-trans-tetra-dec-2-enoyl-ACP + H2O  (cytosol)

46. 12-methyl-trans-tetra-dec-2-enoyl-ACPNAD+ oxidoreductase (A-specific), EC 1.3.1.9
   12-methyl-trans-tetra-dec-2-enoyl-ACP + H+ + NADH -> 12-methyl-tetra-decanoyl-ACP + NAD+  (cytosol)
   Genes: SEEM460_RS25230

47. 12-methyl-tetra-decanoyl-ACPmalonyl-[acyl-carrier-protein] C-acyltransferase (decarboxylating), EC 2.3.1.41
   12-methyl-tetra-decanoyl-ACP + H+ + Malonyl-[acyl-carrier protein] -> 14-methyl-3-oxo-hexa-decanoyl-ACP + acyl carrier protein + CO2  (cytosol)
   Genes: SEEM460_RS25310 and SEEM460_RS25330

48. 14-methyl-3-oxo-hexa-decanoyl-ACPNADP+ oxidoreductase, EC 1.1.1.100
   14-methyl-3-oxo-hexa-decanoyl-ACP + H+ + NADPH <-> 14-methyl-3-hydroxy-hexa-decanoyl-ACP + NADP+  (cytosol)
   Genes: SEEM460_RS25320

49. 14-methyl-3-hydroxy-hexa-decanoyl-ACP hydro-lyase, EC 4.2.1.59
   14-methyl-3-hydroxy-hexa-decanoyl-ACP -> 14-methyl-trans-hexa-dec-2-enoyl-ACP + H2O  (cytosol)

50. 14-methyl-trans-hexa-dec-2-enoyl-ACPNAD+ oxidoreductase (A-specific), EC 1.3.1.9
   14-methyl-trans-hexa-dec-2-enoyl-ACP + H+ + NADH -> 14-methyl-hexa-decanoyl-ACP + NAD+  (cytosol)
   Genes: SEEM460_RS25230

51. 10-methyl-trans-undec-2-enoyl-ACPNAD+ oxidoreductase (A-specific), EC 1.3.1.9
   10-methyl-trans-undec-2-enoyl-ACP + H+ + NADH -> 10-methyl-undecanoyl-ACP + NAD+  (cytosol)
   Genes: SEEM460_RS25230

52. 10-methyl-undecanoyl-ACPmalonyl-[acyl-carrier-protein] C-acyltransferase (decarboxylating), EC 2.3.1.41
   10-methyl-undecanoyl-ACP + H+ + Malonyl-[acyl-carrier protein] -> 12-methyl-3-oxo-tridecanoyl-ACP + acyl carrier protein + CO2  (cytosol)
   Genes: SEEM460_RS25330 and SEEM460_RS25310

53. 12-methyl-3-oxo-tridecanoyl-ACPNADP+ oxidoreductase, EC 1.1.1.100
   12-methyl-3-oxo-tridecanoyl-ACP + H+ + NADPH <-> 12-methyl-3-hydroxy-tridecanoyl-ACP + NADP+  (cytosol)
   Genes: SEEM460_RS25320

54. 12-methyl-trans-tridec-2-enoyl-ACPNAD+ oxidoreductase (A-specific), EC 1.3.1.9
   12-methyl-trans-tridec-2-enoyl-ACP + H+ + NADH -> 12-methyl-tridecanoyl-ACP + NAD+  (cytosol)
   Genes: SEEM460_RS25230

55. 12-methyl-tridecanoyl-ACPmalonyl-[acyl-carrier-protein] C-acyltransferase (decarboxylating), EC 2.3.1.41
   12-methyl-tridecanoyl-ACP + H+ + Malonyl-[acyl-carrier protein] -> 14-methyl-3-oxo-pentadecanoyl-ACP + acyl carrier protein + CO2  (cytosol)
   Genes: SEEM460_RS25330 and SEEM460_RS25310

56. 14-methyl-3-oxo-pentadecanoyl-ACPNADP+ oxidoreductase, EC 1.1.1.100
   14-methyl-3-oxo-pentadecanoyl-ACP + H+ + NADPH <-> 14-methyl-3-hydroxy-pentadecanoyl-ACP + NADP+  (cytosol)
   Genes: SEEM460_RS25320

57. 14-methyl-trans-pentadec-2-enoyl-ACPNAD+ oxidoreductase (A-specific), EC 1.3.1.9
   14-methyl-trans-pentadec-2-enoyl-ACP + H+ + NADH -> 14-methyl-pentadecanoyl-ACP + NAD+  (cytosol)
   Genes: SEEM460_RS25230

58. 4-methyl-trans-pent-2-enoyl-ACPNAD+ oxidoreductase (A-specific), EC 1.3.1.9
   4-methyl-trans-pent-2-enoyl-ACP + H+ + NADH -> 4-methyl-pentanoyl-ACP + NAD+  (cytosol)
   Genes: SEEM460_RS25230

59. 4-methyl-pentanoyl-ACPmalonyl-[acyl-carrier-protein] C-acyltransferase (decarboxylating), EC 2.3.1.41
   4-methyl-pentanoyl-ACP + H+ + Malonyl-[acyl-carrier protein] -> 6-methyl-3-oxo-heptanoyl-ACP + acyl carrier protein + CO2  (cytosol)
   Genes: SEEM460_RS25310 and SEEM460_RS25330

60. 6-methyl-3-oxo-heptanoyl-ACPNADP+ oxidoreductase, EC 1.1.1.100
   6-methyl-3-oxo-heptanoyl-ACP + H+ + NADPH <-> 6-methyl-3-hydroxy-heptanoyl-ACP + NADP+  (cytosol)
   Genes: SEEM460_RS25320

61. 6-methyl-trans-hept-2-enoyl-ACPNAD+ oxidoreductase (A-specific), EC 1.3.1.9
   6-methyl-trans-hept-2-enoyl-ACP + H+ + NADH -> 6-methyl-heptanoyl-ACP + NAD+  (cytosol)
   Genes: SEEM460_RS25230

62. 6-methyl-heptanoyl-ACPmalonyl-[acyl-carrier-protein] C-acyltransferase (decarboxylating), EC 2.3.1.41
   6-methyl-heptanoyl-ACP + H+ + Malonyl-[acyl-carrier protein] -> 8-methyl-3-oxo-nonanoyl-ACP + acyl carrier protein + CO2  (cytosol)
   Genes: SEEM460_RS25330 and SEEM460_RS25310

63. 8-methyl-3-oxo-nonanoyl-ACPNADP+ oxidoreductase, EC 1.1.1.100
   8-methyl-3-oxo-nonanoyl-ACP + H+ + NADPH <-> 8-methyl-3-hydroxy-nonanoyl-ACP + NADP+  (cytosol)
   Genes: SEEM460_RS25320

64. 8-methyl-trans-non-2-enoyl-ACPNAD+ oxidoreductase (A-specific), EC 1.3.1.9
   8-methyl-trans-non-2-enoyl-ACP + H+ + NADH -> 8-methyl-nonanoyl-ACP + NAD+  (cytosol)
   Genes: SEEM460_RS25230

65. 8-methyl-nonanoyl-ACPmalonyl-[acyl-carrier-protein] C-acyltransferase (decarboxylating), EC 2.3.1.41
   8-methyl-nonanoyl-ACP + H+ + Malonyl-[acyl-carrier protein] -> 10-methyl-3-oxo-undecanoyl-ACP + acyl carrier protein + CO2  (cytosol)
   Genes: SEEM460_RS25330 and SEEM460_RS25310

66. 10-methyl-3-oxo-undecanoyl-ACPNADP+ oxidoreductase, EC 1.1.1.100
   10-methyl-3-oxo-undecanoyl-ACP + H+ + NADPH <-> 10-methyl-3-hydroxy-undecanoyl-ACP + NADP+  (cytosol)
   Genes: SEEM460_RS25320

67. 3-hydroxyacyl-CoA dehydratase (3-hydroxyisobutyryl-CoA), EC 4.2.1.17
   2-Methylprop-2-enoyl-CoA + H2O -> (S)-3-Hydroxyisobutyryl-CoA  (cytosol)
   Genes: SEEM460_RS30740 or SEEM460_RS26740

68. 2-Methylprop-2-enoyl-CoA (2-Methylbut-2-enoyl-CoA), EC 4.2.1.17
   2-methylcrotonoyl-CoA(4-) + H2O <-> (2S,3S)-3-hydroxy-2-methylbutanoyl-CoA(4-)  (cytosol)
   Genes: SEEM460_RS30740 or SEEM460_RS26740

69. 3-hydroxyacyl-CoA dehydrogenase (2-Methylacetoacetyl-CoA), EC 1.1.1.35
   (2S,3S)-3-hydroxy-2-methylbutanoyl-CoA(4-) + NAD+ <-> 2-methylacetoacetyl-CoA(4-) + H+ + NADH  (cytosol)
   Genes: ((SEEM460_RS30740 or SEEM460_RS26740) and unknown gene) or (SEEM460_RS30740 or SEEM460_RS26740)

70. Fatty-Acid- Coenzyme A Ligase (Tetradecanoate), EC 6.2.1.3
   ATP + CoA + tetradecanoate (n-C14:0) -> AMP + Diphosphate + Tetradecanoyl-CoA (n-C14:0CoA)  (cytosol)
   Genes: WP_000758418.1 or SEEM460_RS30170

71. C160 Fatty Acid Activation, EC 6.2.1.3
   ATP + CoA + Hexadecanoate (n-C16:0) -> AMP + Palmitoyl-CoA (n-C16:0CoA) + Diphosphate  (cytosol)
   Genes: SEEM460_RS30170 or WP_000758418.1

72. Fatty-Acid- Coenzyme A Ligase (Hexadecenoate)
   ATP + CoA + Hexadecenoate (n-C16:1) <-> AMP + Hexadecenoyl-CoA (n-C16:1CoA) + Diphosphate  (cytosol)
   Genes: SEEM460_RS30170 or WP_000758418.1

73. C180 Fatty Acid Activation, EC 6.2.1.3
   ATP + CoA + octadecanoate (n-C18:0) -> AMP + Diphosphate + Stearoyl-CoA (n-C18:0CoA)  (cytosol)
   Genes: WP_000758418.1 or SEEM460_RS30170

74. C181 Fatty Acid Activation, EC 6.2.1.3
   ATP + CoA + octadecenoate (n-C18:1) -> AMP + Octadecenoyl-CoA (n-C18:1CoA) + Diphosphate  (cytosol)
   Genes: WP_000758418.1 or SEEM460_RS30170

75. fatty-acid--CoA ligase (ANTEISO15), EC 6.2.1.3
   ATP + CoA + Fatty acid (Anteiso-C15:0) <-> fa4coa,Anteiso-C15:0 CoA Anteisopentadecanoyl-CoA + AMP + Diphosphate  (cytosol)
   Genes: WP_000758418.1 or SEEM460_RS30170

76. fatty-acid--CoA ligase (ANTEISO17), EC 6.2.1.3
   ATP + CoA + Fatty acid (Anteiso-C17:0) <-> fa12coa,Anteiso-C17:0 CoA Anteisoheptadecanoyl-CoA + AMP + Diphosphate  (cytosol)
   Genes: SEEM460_RS30170 or WP_000758418.1

77. fatty-acid--CoA ligase (ISO14), EC 6.2.1.3
   ATP + CoA + Fatty acid (Iso-C14:0) <-> AMP + fa1coa,Iso-C14:0 CoA Isotetradecanoyl-CoA + Diphosphate  (cytosol)
   Genes: WP_000758418.1 or SEEM460_RS30170

78. fatty-acid--CoA ligase (ISO15), EC 6.2.1.3
   ATP + CoA + Fatty acid (Iso-C15:0) <-> AMP + fa3coa,Iso-C15:0 CoA Isopentadecanoyl-CoA + Diphosphate  (cytosol)
   Genes: SEEM460_RS30170 or WP_000758418.1

79. fatty-acid--CoA ligase (ISO16), EC 6.2.1.3
   ATP + CoA + Fatty acid (iso-C16:0) <-> AMP + fa6coa,Iso-C16:0 CoA Isohexadecanoyl-CoA + Diphosphate  (cytosol)
   Genes: WP_000758418.1 or SEEM460_RS30170

80. fatty-acid--CoA ligase (ISO17), EC 6.2.1.3
   ATP + CoA + Fatty acid (Iso-C17:0) <-> AMP + fa11coa, Iso-C17:0 CoA Isoheptadecanoyl-CoA + Diphosphate  (cytosol)
   Genes: SEEM460_RS30170 or WP_000758418.1

81. 3-hydroxyacyl-CoA dehydrogenase (acetoacetyl-CoA), EC 1.1.1.35
   Acetoacetyl-CoA + H+ + NADH <-> (S)-3-hydroxybutanoyl-CoA(4-) + NAD+  (cytosol)
   Genes: (unknown gene and (SEEM460_RS26740 or SEEM460_RS30740)) or (SEEM460_RS26740 or SEEM460_RS30740)

82. 3-hydroxyacyl-CoA dehydratase (3-hydroxybutanoyl-CoA), EC 4.2.1.17
   (S)-3-hydroxybutanoyl-CoA(4-) <-> crotonoyl-CoA(4-) + H2O  (cytosol)
   Genes: SEEM460_RS26740 or SEEM460_RS30740

83. 3-hydroxyacyl-CoA dehydrogenase (3-oxohexanoyl-CoA), EC 1.1.1.35
   3-Oxohexanoyl-CoA + H+ + NADH <-> (S)-3-Hydroxyhexanoyl-CoA + NAD+  (cytosol)
   Genes: (unknown gene and (SEEM460_RS26740 or SEEM460_RS30740)) or (SEEM460_RS26740 or SEEM460_RS30740)

84. 3-hydroxyacyl-CoA dehydrogenase (3-oxooctanoyl-CoA), EC 1.1.1.35
   3-Oxooctanoyl-CoA + H+ + NADH <-> (S)-3-Hydroxyoctanoyl-CoA + NAD+  (cytosol)
   Genes: ((SEEM460_RS26740 or SEEM460_RS30740) and unknown gene) or (SEEM460_RS30740 or SEEM460_RS26740)

85. 3-hydroxyacyl-CoA dehydratase (3-hydroxyoctanoyl-CoA), EC 4.2.1.17
   (S)-3-Hydroxyoctanoyl-CoA <-> H2O + trans-Oct-2-enoyl-CoA  (cytosol)
   Genes: SEEM460_RS30740 or SEEM460_RS26740

86. 3-hydroxyacyl-CoA dehydrogenase (3-oxodecanoyl-CoA), EC 1.1.1.35
   3-Oxodecanoyl-CoA + H+ + NADH <-> (S)-3-Hydroxydecanoyl-CoA + NAD+  (cytosol)
   Genes: (unknown gene and (SEEM460_RS30740 or SEEM460_RS26740)) or (SEEM460_RS30740 or SEEM460_RS26740)

87. 3-hydroxyacyl-CoA dehydratase (3-hydroxydecanoyl-CoA), EC 4.2.1.17
   (S)-3-Hydroxydecanoyl-CoA <-> trans-Dec-2-enoyl-CoA + H2O  (cytosol)
   Genes: SEEM460_RS26740 or SEEM460_RS30740

88. 3-hydroxyacyl-CoA dehydrogenase (3-oxododecanoyl-CoA), EC 1.1.1.35
   3-Oxododecanoyl-CoA + H+ + NADH <-> (S)-3-Hydroxydodecanoyl-CoA + NAD+  (cytosol)
   Genes: (unknown gene and (SEEM460_RS30740 or SEEM460_RS26740)) or (SEEM460_RS26740 or SEEM460_RS30740)

89. 3-hydroxyacyl-CoA dehydratase (3-hydroxydodecanoyl-CoA), EC 4.2.1.17
   (S)-3-Hydroxydodecanoyl-CoA <-> trans-Dodec-2-enoyl-CoA + H2O  (cytosol)
   Genes: SEEM460_RS30740 or SEEM460_RS26740

90. 3-hydroxyacyl-CoA dehydrogenase (3-oxotetradecanoyl-CoA), EC 1.1.1.35
   3-Oxotetradecanoyl-CoA + H+ + NADH <-> (S)-3-Hydroxytetradecanoyl-CoA + NAD+  (cytosol)
   Genes: (unknown gene and (SEEM460_RS30740 or SEEM460_RS26740)) or (SEEM460_RS30740 or SEEM460_RS26740)

91. 3-hydroxyacyl-CoA dehydratase (3-hydroxytetradecanoyl-CoA), EC 4.2.1.17
   (S)-3-Hydroxytetradecanoyl-CoA <-> H2O + trans-Tetradec-2-enoyl-CoA  (cytosol)
   Genes: SEEM460_RS26740 or SEEM460_RS30740

92. 3-hydroxyacyl-CoA dehydrogenase (3-oxohexadecanoyl-CoA), EC 1.1.1.35
   3-oxopalmitoyl-CoA(4-) + H+ + NADH <-> (S)-3-Hydroxyhexadecanoyl-CoA + NAD+  (cytosol)
   Genes: (unknown gene and (SEEM460_RS26740 or SEEM460_RS30740)) or (SEEM460_RS26740 or SEEM460_RS30740)

93. 3-hydroxyacyl-CoA dehydratase (3-hydroxyhexadecanoyl-CoA), EC 4.2.1.17
   (S)-3-Hydroxyhexadecanoyl-CoA <-> H2O + trans-Hexadec-2-enoyl-CoA  (cytosol)
   Genes: SEEM460_RS26740 or SEEM460_RS30740

94. 3-hydroxyadipyl-CoA dehydrogenase (NADH), EC 1.1.1.35
   (3S)-3-Hydroxyadipyl-CoA + NAD+ -> H+ + NADH + 3-Oxoadipyl-CoA  (cytosol)
   Genes: (unknown gene and (SEEM460_RS30740 or SEEM460_RS26740)) or (SEEM460_RS26740 or SEEM460_RS30740)

95. beta-ketoacyl-ACP synthase, EC 2.3.1.41
   Acetyl-ACP + H+ + Malonyl-[acyl-carrier protein] -> acyl carrier protein + Acetoacetyl-ACP + CO2  (cytosol)
   Genes: (SEEM460_RS25330 and SEEM460_RS25310) or SEEM460_RS26690

96. 3-oxoacyl-[acyl-carrier-protein] reductase (n-C4:0), EC 1.1.1.100
   Acetoacetyl-ACP + H+ + NADPH <-> (3R)-3-Hydroxyacyl-[acyl-carrier protein] + NADP+  (cytosol)
   Genes: SEEM460_RS25320

97. 3-hydroxyacyl-[acyl-carrier-protein] dehydratase (n-C4:0), EC 4.2.1.59
   (3R)-3-Hydroxyacyl-[acyl-carrier protein] -> But-2-enoyl-[acyl-carrier protein] + H2O  (cytosol)

98. enoyl-[acyl-carrier-protein] reductase (NADH) (n-C4:0), EC 1.3.1.9
   But-2-enoyl-[acyl-carrier protein] + H+ + NADH -> Butyryl-ACP (n-C4:0ACP) + NAD+  (cytosol)
   Genes: SEEM460_RS25230

99. 3-oxoacyl-[acyl-carrier-protein] synthase (n-C6:0), EC 2.3.1.41
   Butyryl-ACP (n-C4:0ACP) + H+ + Malonyl-[acyl-carrier protein] -> 3-Oxohexanoyl-[acyl-carrier protein] + acyl carrier protein + CO2  (cytosol)
   Genes: (SEEM460_RS25310 and SEEM460_RS25330) or SEEM460_RS26690

100. 3-oxoacyl-[acyl-carrier-protein] reductase (n-C6:0), EC 1.1.1.100
   3-Oxohexanoyl-[acyl-carrier protein] + H+ + NADPH <-> (R)-3-Hydroxyhexanoyl-[acyl-carrier protein] + NADP+  (cytosol)
   Genes: SEEM460_RS25320

101. 3-hydroxyacyl-[acyl-carrier-protein] dehydratase (n-C6:0), EC 4.2.1.59
   (R)-3-Hydroxyhexanoyl-[acyl-carrier protein] -> H2O + trans-Hex-2-enoyl-[acyl-carrier protein]  (cytosol)

102. enoyl-[acyl-carrier-protein] reductase (NADH) (n-C6:0), EC 1.3.1.9
   H+ + NADH + trans-Hex-2-enoyl-[acyl-carrier protein] -> Hexanoyl-ACP (n-C6:0ACP) + NAD+  (cytosol)
   Genes: SEEM460_RS25230

103. 3-oxoacyl-[acyl-carrier-protein] synthase (n-C8:0), EC 2.3.1.41
   H+ + Hexanoyl-ACP (n-C6:0ACP) + Malonyl-[acyl-carrier protein] -> 3-Oxooctanoyl-[acyl-carrier protein] + acyl carrier protein + CO2  (cytosol)
   Genes: (SEEM460_RS25310 and SEEM460_RS25330) or SEEM460_RS26690

104. 3-oxoacyl-[acyl-carrier-protein] reductase (n-C8:0), EC 1.1.1.100
   3-Oxooctanoyl-[acyl-carrier protein] + H+ + NADPH <-> (R)-3-Hydroxyoctanoyl-[acyl-carrier protein] + NADP+  (cytosol)
   Genes: SEEM460_RS25320

105. 3-hydroxyacyl-[acyl-carrier-protein] dehydratase (n-C8:0), EC 4.2.1.59
   (R)-3-Hydroxyoctanoyl-[acyl-carrier protein] -> H2O + trans-Oct-2-enoyl-[acyl-carrier protein]  (cytosol)

106. enoyl-[acyl-carrier-protein] reductase (NADH) (n-C8:0), EC 1.3.1.9
   H+ + NADH + trans-Oct-2-enoyl-[acyl-carrier protein] -> NAD+ + Octanoyl-ACP (n-C8:0ACP)  (cytosol)
   Genes: SEEM460_RS25230

107. 3-oxoacyl-[acyl-carrier-protein] synthase (n-C10:0), EC 2.3.1.41
   H+ + Malonyl-[acyl-carrier protein] + Octanoyl-ACP (n-C8:0ACP) -> 3-Oxodecanoyl-[acyl-carrier protein] + acyl carrier protein + CO2  (cytosol)
   Genes: (SEEM460_RS25310 and SEEM460_RS25330) or SEEM460_RS26690

108. 3-oxoacyl-[acyl-carrier-protein] reductase (n-C10:0), EC 1.1.1.100
   3-Oxodecanoyl-[acyl-carrier protein] + H+ + NADPH <-> (R)-3-Hydroxydecanoyl-[acyl-carrier protein] + NADP+  (cytosol)
   Genes: SEEM460_RS25320

109. 3-hydroxyacyl-[acyl-carrier-protein] dehydratase (n-C10:0), EC 4.2.1.59
   (R)-3-Hydroxydecanoyl-[acyl-carrier protein] -> H2O + trans-Dec-2-enoyl-[acyl-carrier protein]  (cytosol)

110. enoyl-[acyl-carrier-protein] reductase (NADH) (n-C10:0), EC 1.3.1.9
   H+ + NADH + trans-Dec-2-enoyl-[acyl-carrier protein] -> Decanoyl-ACP (n-C10:0ACP) + NAD+  (cytosol)
   Genes: SEEM460_RS25230

111. 3-oxoacyl-[acyl-carrier-protein] synthase (n-C12:0), EC 2.3.1.41
   Decanoyl-ACP (n-C10:0ACP) + H+ + Malonyl-[acyl-carrier protein] -> 3-Oxododecanoyl-[acyl-carrier protein] + acyl carrier protein + CO2  (cytosol)
   Genes: (SEEM460_RS25310 and SEEM460_RS25330) or SEEM460_RS26690

112. 3-oxoacyl-[acyl-carrier-protein] reductase (n-C12:0), EC 1.1.1.100
   3-Oxododecanoyl-[acyl-carrier protein] + H+ + NADPH <-> (R)-3-Hydroxydodecanoyl-[acyl-carrier protein] + NADP+  (cytosol)
   Genes: SEEM460_RS25320

113. 3-hydroxyacyl-[acyl-carrier-protein] dehydratase (n-C12:0), EC 4.2.1.59
   (R)-3-Hydroxydodecanoyl-[acyl-carrier protein] -> H2O + trans-Dodec-2-enoyl-[acyl-carrier protein]  (cytosol)

114. enoyl-[acyl-carrier-protein] reductase (NADH) (n-C12:0), EC 1.3.1.9
   H+ + NADH + trans-Dodec-2-enoyl-[acyl-carrier protein] -> Dodecanoyl-ACP (n-C12:0ACP) + NAD+  (cytosol)
   Genes: SEEM460_RS25230

115. 3-oxoacyl-[acyl-carrier-protein] synthase (n-C14:0), EC 2.3.1.41
   Dodecanoyl-ACP (n-C12:0ACP) + H+ + Malonyl-[acyl-carrier protein] -> 3-Oxotetradecanoyl-[acyl-carrier protein] + acyl carrier protein + CO2  (cytosol)
   Genes: (SEEM460_RS25310 and SEEM460_RS25330) or SEEM460_RS26690

116. 3-oxoacyl-[acyl-carrier-protein] reductase (n-C14:0), EC 1.1.1.100
   3-Oxotetradecanoyl-[acyl-carrier protein] + H+ + NADPH <-> (R)-3-Hydroxytetradecanoyl-[acyl-carrier protein] + NADP+  (cytosol)
   Genes: SEEM460_RS25320

117. 3-hydroxyacyl-[acyl-carrier-protein] dehydratase (n-C14:0), EC 4.2.1.59
   (R)-3-Hydroxytetradecanoyl-[acyl-carrier protein] -> H2O + trans-Tetradec-2-enoyl-[acyl-carrier protein]  (cytosol)

118. enoyl-[acyl-carrier-protein] reductase (NADH) (n-C14:0), EC 1.3.1.9
   H+ + NADH + trans-Tetradec-2-enoyl-[acyl-carrier protein] -> Myristoyl-ACP (n-C14:0ACP) + NAD+  (cytosol)
   Genes: SEEM460_RS25230

119. 3-oxoacyl-[acyl-carrier-protein] synthase (n-C16:0), EC 2.3.1.41
   H+ + Malonyl-[acyl-carrier protein] + Myristoyl-ACP (n-C14:0ACP) -> 3-Oxohexadecanoyl-[acyl-carrier protein] + acyl carrier protein + CO2  (cytosol)
   Genes: (SEEM460_RS25330 and SEEM460_RS25310) or SEEM460_RS26690

120. 3-oxoacyl-[acyl-carrier-protein] reductase (n-C16:0), EC 1.1.1.100
   3-Oxohexadecanoyl-[acyl-carrier protein] + H+ + NADPH <-> R-3-hydroxypalmitoyl-[acyl-carrier protein] + NADP+  (cytosol)
   Genes: SEEM460_RS25320

121. 3-hydroxyacyl-[acyl-carrier-protein] dehydratase (n-C16:0), EC 4.2.1.59
   R-3-hydroxypalmitoyl-[acyl-carrier protein] -> H2O + trans-Hexadec-2-enoyl-[acyl-carrier protein]  (cytosol)

122. enoyl-[acyl-carrier-protein] reductase (NADH) (n-C16:0), EC 1.3.1.9
   H+ + NADH + trans-Hexadec-2-enoyl-[acyl-carrier protein] -> NAD+ + Palmitoyl-ACP (n-C16:0ACP)  (cytosol)
   Genes: SEEM460_RS25230

123. 3-oxoacyl-[acyl-carrier-protein] synthase (n-C18:0), EC 2.3.1.41
   H+ + Malonyl-[acyl-carrier protein] + Palmitoyl-ACP (n-C16:0ACP) -> 3-Oxooctadecanoyl-[acyl-carrier protein] + acyl carrier protein + CO2  (cytosol)
   Genes: SEEM460_RS25330 and SEEM460_RS25310

124. 3-oxoacyl-[acyl-carrier-protein] reductase (n-C18:0), EC 1.1.1.100
   3-Oxooctadecanoyl-[acyl-carrier protein] + H+ + NADPH <-> (R)-3-Hydroxyoctadecanoyl-[acyl-carrier protein] + NADP+  (cytosol)
   Genes: SEEM460_RS25320

125. 3-hydroxyacyl-[acyl-carrier-protein] dehydratase (n-C18:0), EC 4.2.1.59
   (R)-3-Hydroxyoctadecanoyl-[acyl-carrier protein] -> H2O + trans-octadec-2-enoyl-[acyl-carrier protein]  (cytosol)

126. enoyl-[acyl-carrier-protein] reductase (NADH) (n-C18:0), EC 1.3.1.9
   H+ + NADH + trans-octadec-2-enoyl-[acyl-carrier protein] -> NAD+ + Octadecanoyl-ACP (n-C18:0ACP)  (cytosol)
   Genes: SEEM460_RS25230

127. Palmitoyl Coenzyme A Hydrolase
   docosanoylcoa + H2O <-> CoA + Behenic acid + H+  (cytosol)
   Genes: SEEM460_RS23875 or WP_000425498.1

128. Palmitoyl Coenzyme A Hydrolase, EC 3.1.2.2
   H2O + tetracosanoyl-CoA (n-C24:0CoA) <-> CoA + H+ + lignocerate  (cytosol)
   Genes: SEEM460_RS23875 or WP_000425498.1

129. RE3237
   H2O + nervonyl coenzyme A <-> CoA + H+ + nervonate  (cytosol)
   Genes: SEEM460_RS23875 or WP_000425498.1

130. RE3238
   11-cis-eicosenoyl-CoA + H2O <-> Eicosenoic acid + CoA + H+  (cytosol)
   Genes: SEEM460_RS23875 or WP_000425498.1

131. RE3239
   cis-13-docosenoyl-CoA + H2O <-> CoA + docosenoic acid (C22:1) + H+  (cytosol)
   Genes: SEEM460_RS23875 or WP_000425498.1